Transport in an organism or community that the file does not name
Subsystem of 2015_12_10_model (marichards/methanococcus), a genome-scale metabolic model of an organism or community that the file does not name. It holds 55 reactions and 71 genes.

- H2O [cytosol] + ATP [cytosol] + Phosphate [extracellular space] → H+ [cytosol] + 2 Phosphate [cytosol] + ADP [cytosol]. Orthophosphate-ABC transport (EC 3.6.3.27, 3.A.1.7.-, 7.3.2.1), encoded by mmp1098 and (mmp0345 or mmp1095) and mmp1097 and mmp1096 and mmp1099.
- H+ [extracellular space] + K+ [cytosol] ⇌ H+ [cytosol] + K+ [extracellular space]. potassium transport out via proton antiport (EC 2.A.37.-.-), encoded by mmp0027 or mmp0484 or mmp1430 or mmp1599.
- H2O [cytosol] + ATP [cytosol] + Nitrate [extracellular space] → H+ [cytosol] + Phosphate [cytosol] + ADP [cytosol] + Nitrate [cytosol]. Nitrate-ABC transport (EC 3.6.3.26, 7.3.2.e), encoded by mmp1260 or mmp1197 or mmp1198.
- Na+ [extracellular space] + L-Proline [extracellular space] ⇌ Na+ [cytosol] + L-Proline [cytosol]. Na+:proline symport, encoded by (mmp1700 or mmp0220) or mmp0221.
- H2O [cytosol] + ATP [cytosol] + L-Proline [extracellular space] → H+ [cytosol] + Phosphate [cytosol] + ADP [cytosol] + L-Proline [cytosol]. L-Proline-ABC transport (EC 3.6.3.22), encoded by mmp0866 or mmp0867 or mmp0868.
- H2O [cytosol] + ATP [cytosol] + Taurine [extracellular space] → H+ [cytosol] + Phosphate [cytosol] + ADP [cytosol] + Taurine [cytosol]. Taurine-ABC transport (EC 3.6.3.36, 3.A.1.17.-), encoded by mmp1260 or mmp1197 or mmp1198.
- Phosphate [extracellular space] + 3 Na+ [extracellular space] ⇌ Phosphate [cytosol] + 3 Na+ [cytosol]. PIt8 (EC 2.A.58.-.-), encoded by mmp0666.
- H2O [cytosol] + ATP [cytosol] + L-Glutamine [extracellular space] → H+ [cytosol] + Phosphate [cytosol] + ADP [cytosol] + L-Glutamine [cytosol]. L-Glutamine-ABC transport (EC 3.6.3.21, 7.4.2.1), encoded by mmp1224 or mmp0229 or mmp0455.
- H2O [cytosol] + ATP [cytosol] + BET [extracellular space] → H+ [cytosol] + Phosphate [cytosol] + ADP [cytosol] + BET [cytosol]. Betaine-ABC transport (EC 3.A.1.12.-), encoded by mmp0866 or mmp0867 or mmp0868.
- H+ [extracellular space] + HYXN [extracellular space] ⇌ H+ [cytosol] + HYXN [cytosol]. Hypoxanthine ion-coupled transport, encoded by mmp0681 or mmp0689.
- H2O [cytosol] + ATP [cytosol] + Fe2+ [extracellular space] → H+ [cytosol] + Phosphate [cytosol] + ADP [cytosol] + Fe2+ [cytosol]. iron (II) transport via ABC system, encoded by mmp0630.
- Cl- [extracellular space] ⇌ Cl- [cytosol]. chlorideion transport out via diffusion, no gene assigned.
- H+ [extracellular space] + Formate [extracellular space] ⇌ H+ [cytosol] + Formate [cytosol]. formate transport in via proton symport, encoded by mmp1301.
- H+ [extracellular space] + Cytosine [extracellular space] ⇌ H+ [cytosol] + Cytosine [cytosol]. cytosine transport in via proton symport, encoded by mmp0789.
- 2 H+ [cytosol] + Na+ [extracellular space] ⇌ 2 H+ [extracellular space] + Na+ [cytosol]. Proton sodium antiport, encoded by mmp0100 or mmp0587 or mmp0679 or mmp0707 or mmp0864.
- H+ [extracellular space] + Uracil [extracellular space] ⇌ H+ [cytosol] + Uracil [cytosol]. Uracil ion-coupled transport (EC 2.A.40.-.-), encoded by mmp0681 or mmp0689.
- H2O [cytosol] + ATP [cytosol] + Thiamin [extracellular space] → H+ [cytosol] + Phosphate [cytosol] + ADP [cytosol] + Thiamin [cytosol]. Thiamin-ABC transport (EC 7.6.2.p), encoded by mmp0110 or mmp1518.
- Urea [extracellular space] ⇌ Urea [cytosol]. Urea transport via facilitate diffusion, no gene assigned.
- H2O [cytosol] + ATP [cytosol] + fe3 [extracellular space] → H+ [cytosol] + Phosphate [cytosol] + ADP [cytosol] + fe3 [cytosol]. Fe3+-ABC transport (EC 3.6.3.30, 7.2.2.e), encoded by (mmp0108 and mmp0109 and mmp0110) or (mmp0196 and mmp0197 and mmp0198) or (mmp1181 and mmp1182 and mmp1183).
- H2O [cytosol] → H2O [extracellular space]. H2Ot5, no gene assigned.
- CO2 [extracellular space] ⇌ CO2 [cytosol]. CO2 transport via diffusion, no gene assigned.
- H+ [cytosol] + Phosphate [cytosol] + ADP [cytosol] + Zn2+ [extracellular space] → H2O [cytosol] + ATP [cytosol] + Zn2+ [cytosol]. zinc transport out via ABC system (EC 3.6.3.5, 7.2.2.j), no gene assigned.
- ddca [extracellular space] → ddca [cytosol]. Fatty acid permease, no gene assigned.
- Nicotinamide ribonucleotide [extracellular space] → Nicotinamide ribonucleotide [cytosol]. NMN permease, no gene assigned.
- H2O [cytosol] + ATP [cytosol] + Cu2+ [extracellular space] → H+ [cytosol] + Phosphate [cytosol] + ADP [cytosol] + Cu2+ [cytosol]. Copper transport via ABC system, encoded by mmp1165 or mmp1641.
- Spermine [extracellular space] → Spermine [cytosol]. spermine irreversible uniport, no gene assigned.
- H+ [extracellular space] + Mn2+ [extracellular space] → H+ [cytosol] + Mn2+ [cytosol]. manganese transport in via proton symport (EC 2.A.55.-.-), no gene assigned.
- H+ [cytosol] + Phosphate [cytosol] + ADP [cytosol] + Ca2+ [extracellular space] → H2O [cytosol] + ATP [cytosol] + Ca2+ [cytosol]. calcium efflux  via ABC system (EC 3.6.3.-, 3.6.3.8, 7.2.2.h), encoded by mmp0510 or mmp0720.
- 2 H+ [extracellular space] + Dephospho-CoA [extracellular space] → 2 H+ [cytosol] + Dephospho-CoA [cytosol]. Dephospho-CoA transporter, no gene assigned.
- octadecenoate [extracellular space] → octadecenoate [cytosol]. Octadecenoate (n-C18:1) transport in via uniport, no gene assigned.
- H2O [cytosol] + ATP [cytosol] + Cobinamide [extracellular space] → H+ [cytosol] + Phosphate [cytosol] + ADP [cytosol] + Cobinamide [cytosol]. Cobinamide transport via ABC system (EC 7.6.2.g), no gene assigned.
- H+ [extracellular space] + ocdca [extracellular space] → H+ [cytosol] + ocdca [cytosol]. Octadecanoate transport via proton symport, no gene assigned.
- Oxidized glutathione [extracellular space] → Oxidized glutathione [cytosol]. oxidized glutathione irreversible uniport, no gene assigned.
- H+ [extracellular space] + Myristic acid [extracellular space] → H+ [cytosol] + Myristic acid [cytosol]. Tetradecanoate transport via proton symport, no gene assigned.
- NH3 [extracellular space] → NH3 [cytosol]. Ammonia transport via diffusion, encoded by mmp0068 and mmp0065.
- Acetate [extracellular space] ⇌ Acetate [cytosol]. Acetate transport, no gene assigned.
- Na+ [extracellular space] + L-Alanine [extracellular space] ⇌ L-Alanine [cytosol] + Na+ [cytosol]. L-Alanine permease, encoded by mmp1511.
- Na+ [extracellular space] + D-Alanine [extracellular space] ⇌ D-Alanine [cytosol] + Na+ [cytosol]. D-Alanine permease, encoded by mmp1511.
- N2 [extracellular space] ⇌ N2 [cytosol]. Nitrogen exchange, diffusion, no gene assigned.
- H2S [extracellular space] ⇌ H2S [cytosol]. h2s transport (diffusion), no gene assigned.
- H2O [cytosol] + ATP [cytosol] + Ni2+ [extracellular space] → H+ [cytosol] + Phosphate [cytosol] + ADP [cytosol] + Ni2+ [cytosol]. Nickel-ABC transport (EC 3.6.3.24, 7.2.2.i), no gene assigned.
- CO [cytosol] ⇌ CO [extracellular space]. CO transporter via diffusion, no gene assigned.
- H2O [cytosol] + ATP [cytosol] + Molybdenum [extracellular space] ⇌ H+ [cytosol] + Phosphate [cytosol] + ADP [cytosol] + Molybdenum [cytosol]. ATP-Dependent Molybdenum transport, encoded by (mmp0205 and mmp0206 and mmp0207) or (mmp0504 and mmp0505 and mmp0506) or (mmp0514 and mmp0515 and mmp0516) or (mmp1650 and mmp1651 and mmp1652).
- Lipid tetrasaccharide Thr[c0] [cytosol] ⇌ Lipid tetrasaccharide Thr[e0] [extracellular space]. Tetrasaccharide flippase, no gene assigned.
- H+ [cytosol] + Indoleacetate [cytosol] ⇌ H+ [extracellular space] + Indoleacetate [extracellular space]. indole-3-acetate transport via proton symport, no gene assigned.
- H+ [extracellular space] + 4-Hydroxyphenylacetate [extracellular space] ⇌ H+ [cytosol] + 4-Hydroxyphenylacetate [cytosol]. Hydroxyphenylacetate transport via proton symport, no gene assigned.
- H+ [extracellular space] + PACT [extracellular space] ⇌ H+ [cytosol] + PACT [cytosol]. Phenylacetate transport via proton symport, no gene assigned.
- H2O [cytosol] + ATP [cytosol] + Ca2+ [extracellular space] → H+ [cytosol] + Phosphate [cytosol] + ADP [cytosol] + Ca2+ [cytosol]. calcium transport via ABC system (EC 3.6.3.-), encoded by mmp0520 or mmp0710.
- Selenate [extracellular space] ⇌ Selenate [cytosol]. Selenate transport, no gene assigned.
- H2 [extracellular space] ⇌ H2 [cytosol]. Hydrogen transport via diffusion, no gene assigned.
- Methane [extracellular space] ⇌ Methane [cytosol]. Methane transport via diffusion, no gene assigned.
- Mg [cytosol] ⇌ Mg [extracellular space]. magnesium transport in/out via permease (no H+) (EC 1.A.35.-.-), encoded by mmp0711 or mmp1108.
- H2O [cytosol] + Mg [extracellular space] + ATP [cytosol] → H+ [cytosol] + Mg [cytosol] + Phosphate [cytosol] + ADP [cytosol]. magnesium transport via ABC system (EC 3.6.3.2, 7.2.2.m), no gene assigned.
- Co2+ [cytosol] ⇌ Co2+ [extracellular space]. cobalt transport in/out via permease (no H+), encoded by mmp0711 or mmp1108.
- H2O [cytosol] + ATP [cytosol] + Co2+ [extracellular space] → H+ [cytosol] + Phosphate [cytosol] + ADP [cytosol] + Co2+ [cytosol]. Cobalt-ABC transport, encoded by (mmp0888 and mmp0886) or (mmp1482 and mmp1483 and mmp1484).

Genes: mmp0711, mmp1108, mmp1098, mmp0345, mmp1095, mmp1097, mmp1096, mmp1099, mmp0027, mmp0484, mmp1430, mmp1599, mmp1260, mmp1197, mmp1198, mmp1700, mmp0220, mmp0221, mmp0866, mmp0867, mmp0868, mmp0666, mmp1224, mmp0229, mmp0455, mmp0681, mmp0689, mmp0630, mmp1301, mmp0789, mmp0100, mmp0587, mmp0679, mmp0707, mmp0864, mmp0110, mmp1518, mmp0108, mmp0109, mmp0196, mmp0197, mmp0198, mmp1181, mmp1182, mmp1183, mmp1165, mmp1641, mmp0510, mmp0720, mmp0068, mmp0065, mmp1511, mmp0205, mmp0206, mmp0207, mmp0504, mmp0505, mmp0506, mmp0514, mmp0515, mmp0516, mmp1650, mmp1651, mmp1652, mmp0888, mmp0886, mmp1482, mmp1483, mmp1484, mmp0520, mmp0710